Sphingolipid metabolism in Lactobacillus acidophilus
Subsystem of Lactobacillus acidophilus CIRM-BIA 442 (Tjmoutinho/Lactobacillus), a genome-scale metabolic model of Lactobacillus acidophilus. It holds 4 reactions and 4 genes.
The model file names no subsystems; reactions are grouped by the subsystem or pathway that their identifiers have in BiGG, VMH, KEGG or MetaCyc, so a group may be only a fragment of its pathway.

1. beta-D-Galactosyl-1,4-beta-D-glucosylceramide galactohydrolase, EC 3.2.1.23
   H2O + LacCer <-> Galactose + Glucocerebroside  (cytosol)
   Genes: 1226677_._3_._peg_._1314 or 1226677_._3_._peg_._1409

2. beta-D-Galactosyl-1,4-beta-D-glucosylceramide galactohydrolase, EC 3.2.1.23
   H2O + LacCer <-> beta D-Galactose + Glucocerebroside  (cytosol)
   Genes: 1226677_._3_._peg_._1314 or 1226677_._3_._peg_._1409

3. Sphingomyelin cholinephosphohydrolase, EC 3.1.4.12
   H2O + Sphingomyelin <-> H+ + Ceramide + Phosphocholine  (cytosol)
   Genes: 1226677_._3_._peg_._929

4. Acylneuraminyl hydrolase, EC 3.2.1.18
   Neu5Ac + Cerebroside <-> H2O + GM4  (cytosol)
   Genes: 1226677_._3_._peg_._867